Gut microbiome atlas model msp_1099c, a genome-scale metabolic model of Bifidobacterium thermacidophilum (metagenomic species pangenome msp_1099c): subsystems with one or two reactions
The model file names no subsystems; reactions are grouped by the subsystem or pathway that their identifiers have in BiGG, VMH, KEGG or MetaCyc, so a group may be only a fragment of its pathway.

- H2O + PPi → 2 Phosphate + 2 H+ in the cytosol. Pyrophosphate phosphohydrolase (EC 3.6.1.1), no gene assigned.
Subsystem: (aminomethyl)phosphonate degradation

- NAD + CoA + Pyruvate → NADH + CO2 + Acetyl-CoA in the cytosol. pyruvate:NAD+ 2-oxidoreductase (CoA-acetylating) (EC 1.2.4.1, 1.8.1.4, 2.3.1.12, 1.2.1.51), no gene assigned.
Subsystem: pyruvate fermentation to acetate and lactate I

- Phosphate + Acetyl-CoA + H+ ⇌ CoA + Acetylphosphate in the cytosol. Acetyl-CoA:orthophosphate acetyltransferase (EC 2.3.1.8), no gene assigned.
- 2-Oxoglutarate + Taurine ⇌ L-Glutamate + Sulfoacetaldehyde in the cytosol. Taurine:2-oxoglutarate aminotransferase (EC 2.6.1.55), no gene assigned.
Subsystem: Taurine and hypotaurine metabolism

- L-Alanine ⇌ D-Alanine in the cytosol. L-Alanine racemase (EC 5.1.1.1), no gene assigned.
- ATP + 2 D-Alanine → ADP + Phosphate + H+ + Ala-Ala in the cytosol. D-AlanineD-Alanine ligase (ADP-forming) (EC 6.3.2.4), no gene assigned.
Subsystem: D-Alanine metabolism

- H2O + GTP → Formate + H+ + 7,8-Dihydroneopterin 3'-triphosphate in the cytosol. GTP 7,8-8,9-dihydrolase (EC 3.5.4.16), no gene assigned.
Subsystem: superpathway of chorismate metabolism

- H2O + 3-phosphoadenylylsulfate → Phosphate + H+ + APS in the cytosol. 3'-Phospho-5'-adenylyl sulfate 3'(2')-phosphohydrolase (EC 3.1.3.7), no gene assigned.
Subsystem: Sulfur metabolism

- MTTL + O-Acetyl-L-homoserine → Acetate + L-Methionine + H+ in the cytosol. O-Acetyl-L-homoserine acetate-lyase (adding methanethiol) (EC 2.5.1.49, 4.2.99.10), no gene assigned.
Subsystem: S-methyl-5-thio-alpha-D-ribose 1-phosphate degradation II

- NADP + D-glucose-6-phosphate ⇌ NADPH + H+ + 6-phospho-D-glucono-1-5-lactone in the cytosol. D-Glucose-6-phosphate:NADP+ 1-oxoreductase (EC 1.1.1.49), no gene assigned.
Subsystem: pentose phosphate pathway (oxidative branch) I

- 2-Oxoglutarate + beta-Alanine ⇌ L-Glutamate + 3-Oxopropanoate in the cytosol. 3-Aminopropanoate:2-oxoglutarate aminotransferase (EC 2.6.1.19, 2.6.1.55), no gene assigned.
Subsystem: beta-Alanine metabolism

- Phosphoenolpyruvate + Glycerone → Pyruvate + Glycerone-phosphate in the cytosol. Phosphoenolpyruvate:glycerone phosphotransferase (EC 2.7.1.121), no gene assigned.
Subsystem: glycerol degradation V

- H2O + Inositol 1-phosphate → Phosphate + H+ + L-Inositol in the cytosol. myo-Inositol 1-phosphate phosphahydrolase (EC 3.1.3.25), no gene assigned.
- H2O + Inositol 4-phosphate → Phosphate + H+ + L-Inositol in the cytosol. myo-Inositol 4-phosphate phosphahydrolase (EC 3.1.3.25), no gene assigned.
Subsystem: Inositol phosphate metabolism

- HMG-CoA ⇌ Acetyl-CoA + Acetoacetate in the cytosol. (S)-3-Hydroxy-3-methylglutaryl-CoA acetoacetate-lyase (EC 4.1.3.4), no gene assigned.
Subsystem: Synthesis and degradation of ketone bodies

- D-Arabinose5-phosphate ⇌ D-Ribulose5-phosphate in the cytosol. D-Arabinose-5-phosphate ketol-isomerase (EC 5.3.1.13), no gene assigned.
Subsystem: superpathway of (Kdo)2-lipid A biosynthesis

- UDP-galactose + Undecaprenylphosphate ⇌ UMP + alpha-D-Galactosyl-diphosphoundecaprenol in the cytosol. UDP galactose:undecaprenyl-phosphate galactose phosphotransferase (EC 2.7.8.6), no gene assigned.
Subsystem: succinoglycan biosynthesis

- H+ + 4,5-Dihydroxyphthalate → CO2 + Protocatechuate in the cytosol. 4,5-Dihydroxyphthalate carboxy-lyase (EC 4.1.1.55), no gene assigned.
- H+ + 4-Hydroxyphthalate → CO2 + 3-Hydroxybenzoate in the cytosol. 4-Hydroxyphthalate carboxy-lyase (EC 4.1.1.55), no gene assigned.
Subsystem: Polycyclic aromatic hydrocarbon degradation

- 4-Hydroxy-2-ketopimelate ⇌ Pyruvate + 4-Oxobutanoate in the cytosol. 4-hydroxy-2-oxo-heptandioate succinate semialdehyde-lyase (EC 4.1.2.-), no gene assigned.
- H+ + 5-Carboxy-2-oxohept-3-enedioate → CO2 + 2-Oxohept-3-enedioate in the cytosol. 5-Oxopent-3-ene-1,2,5-tricarboxylate carboxy-lyase (EC 4.1.1.68), no gene assigned.
Subsystem: 4-hydroxyphenylacetate degradation

- ATP + Sedoheptulose7-phosphate → ADP + Sedoheptulose 1,7-bisphosphate in the cytosol. ATP:Sedoheptulose 7-phosphate 1-phosphotransferase (EC 2.7.1.11), no gene assigned.
Subsystem: sedoheptulose bisphosphate bypass

- Pyruvate + L-Aspartate4-semialdehyde → 2 H2O + H+ + Dihydrodipicolinate in the cytosol. L-Aspartate-4-semialdehyde hydro-lyase (adding pyruvate and (EC 4.2.1.52), no gene assigned.
Subsystem: L-lysine biosynthesis I

- ATP + CoA + Itaconate ⇌ ADP + Phosphate + Itaconyl-CoA in the cytosol. Itaconate:CoA ligase (ADP-forming) (EC 6.2.1.5), no gene assigned.
Subsystem: C5-Branched dibasic acid metabolism

- 2-Oxoglutarate + dTDP-4-amino-4,6-dideoxy-D-glucose → L-Glutamate + dTDP-4-oxo-6-deoxy-D-glucose in the cytosol. dTDP-4-amino-4,6-dideoxy-D-glucose:2-oxoglutarate aminotransferase (EC 2.6.1.33), no gene assigned.
- NADPH + H+ + dTDP-3,4-dioxo-2,6-dideoxy-D-glucose ⇌ NADP + dTDP-4-oxo-2,6-dideoxy-D-glucose in the cytosol. dTDP-4-oxo-2,6-dideoxy-D-glucose:NADP+ 3-oxidoreductase (EC 1.1.1.-), no gene assigned.
Subsystem: Polyketide sugar unit biosynthesis

- H+ + UDPglucuronate + Tretin M → UDP + Retinoyl glucuronide in the cytosol. rxn02078 (EC 2.4.1.17), no gene assigned.
Subsystem: Retinol metabolism

- H2O + 3-oxoadipate-enol-lactone → H+ + 3-Oxoadipate in the cytosol. 4-Carboxymethylbut-3-en-4-olide enol-lactonohydrolase (EC 3.1.1.24), no gene assigned.
Subsystem: Benzoate degradation

- NADH + H+ + D-Lactaldehyde → NAD + (R)-1,2-Propanediol in the cytosol. (R)-Propane-1,2-diol:NAD+ oxidoreductase (EC 1.1.1.77), no gene assigned.
Subsystem: methylglyoxal degradation VI

- O-Acetyl-L-serine + Selenide ⇌ Acetate + H+ + Selenocysteine in the cytosol. O3-Acetyl-L-serine acetate-lyase (adding hydrogen sulfide) (EC 2.5.1.47), no gene assigned.
Subsystem: superpathway of seleno-compound metabolism

- H2O + NADP + 2,4-Diaminopentanoate ⇌ NADPH + NH3 + H+ + 2-Amino-4-oxopentanoate in the cytosol. D-threo-2,4-diaminopentanoate:NADP+ oxidoreductase(phosphorylating) (EC 1.2.1.12, 1.4.1.12), no gene assigned.
Subsystem: D-Arginine and D-ornithine metabolism

- 2-Oxoglutarate + dTDP-4-amino-4,6-dideoxy-D-galactose → L-Glutamate + dTDP-4-oxo-6-deoxy-D-glucose in the cytosol. dTDP-4-amino-4,6-dideoxy-D-galactose:2-oxoglutarate aminotransferase (EC 2.6.1.59, 2.6.1.33), no gene assigned.
- UDP-N-acetylglucosamine + Undecaprenylphosphate ⇌ UMP + Undecaprenyl diphospho N-acetyl-glucosamine in the cytosol. UDP-N-acetylglucosamine:undecaprenylphosphate N-acetylglucosamine -1-phosphate transferase (EC 2.7.8.33), no gene assigned.
Subsystem: enterobacterial common antigen biosynthesis

- H2O + 3-Ketolactose → beta-D-Glucose + 3-Keto-beta-D-galactose in the cytosol. 3-Ketolactose galactohydrolase (EC 3.2.1.23), no gene assigned.
Subsystem: lactose degradation II

- H2O + beta-D-Glucosyl-2-coumarinate → D-Glucose + 2-Coumarinate in the cytosol. beta-D-Glucosyl-2-coumarinate glucohydrolase (EC 3.2.1.21), no gene assigned.
Subsystem: Phenylpropanoid biosynthesis

- H2O + Chloroacetic acid ⇌ H+ + Cl- + Glycolate in the cytosol. Chloroacetic acid halidohydrolase (EC 3.8.1.2, 3.8.1.3), no gene assigned.
Subsystem: Chlorocyclohexane and chlorobenzene degradation

- 2 H2O + Vinyl cyanide ⇌ NH3 + Acrylate in the cytosol. Acrylonitrile aminohydrolase (EC 3.5.5.7), no gene assigned.
- H2O + Acrylamide → NH3 + Acrylate in the cytosol. AMID5 (EC 3.5.1.4), no gene assigned.
Subsystem: Styrene degradation

- NADPH + FMN + H+ → NADP + FMNH2 in the cytosol. FMNH2:NADP+ oxidoreductase (EC 1.5.1.29), no gene assigned.
Subsystem: Butirosin and neomycin biosynthesis

- NADPH + H+ + 2'-Hydroformononetin ⇌ NADP + Vestitone in the cytosol. vestitone:NADP+ oxidoreductase (EC 1.3.1.45), no gene assigned.
Subsystem: Isoflavonoid biosynthesis

- ribose-5-phosphate + Aminofructose 6-phosphate → Sedoheptulose7-phosphate + Iminoerythrose 4-phosphate in the cytosol. sedoheptulose-7-phosphate:D-glyceraldehyde-3-phosphate (EC 2.2.1.1), no gene assigned.
Subsystem: Biosynthesis of ansamycins

- FMN + (S)-4-Hydroxymandelate → FMNH2 + 4-Hydroxybenzoylformate in the cytosol. rxn04482, no gene assigned.
Subsystem: Biosynthesis of vancomycin group antibiotics

- NADH + H+ + 1-Naphthaldehyde → NAD + 1-Naphthalenemethanol in the cytosol. alcohol:NAD+ oxidoreductase (EC 1.1.1.1), no gene assigned.
- NADH + H+ + 2-Naphthaldehyde → NAD + (2-Naphthyl)methanol in the cytosol. alcohol:NAD+ oxidoreductase (EC 1.1.1.1), no gene assigned.
Subsystem: Naphthalene degradation

- NADP + 1,2-Dihydronaphthalene-1,2-diol → NADPH + H+ + 1,2-Naphthalenediol in the cytosol. 1,2-Dihydronaphthalene-1,2-diol dehydrogenase (EC 1.3.1.20), no gene assigned.
- UDPglucuronate + Trichloroethanol ⇌ UDP + Urochloralic acid in the cytosol. UDP-glucuronate beta-D-glucuronosyltransferase (EC 2.4.1.17), no gene assigned.
Subsystem: Metabolism of xenobiotics by cytochrome P450

- ATP + CoA + H+ + Myristic acid → PPi + AMP + Myristoyl-CoA in the cytosol. fatty-acid--CoA ligase (tetradecanoate) (EC 6.2.1.3), no gene assigned.
Subsystem: long-chain fatty acid activation

- GDP-mannose + Dolichyl phosphate ⇌ GDP + Dolichyl phosphate D-mannose in the cytosol. GDPmannose:dolichyl-phosphate O-beta-D-mannosyltransferase (EC 2.4.1.83), no gene assigned.
Subsystem: N-Glycan biosynthesis

- S-Ribosylhomocysteine → Homocysteine + 4-5-dihydroxy-2-3-pentanedione in the cytosol. S-(5-deoxy-D-ribos-5-yl)-L-homocysteine homocysteine-lyase (EC 4.4.1.21), no gene assigned.
Subsystem: S-adenosyl-L-methionine cycle I

- Acyl-CoA + 1-Alkyl-sn-glycero-3-phosphate → CoA + 2-Acyl-1-alkyl-sn-glycero-3-phosphate in the cytosol. Acetyl-CoA:1-alkyl-sn-glycero-3-phosphate 2-O-acetyltransferase (EC 2.3.1.51), no gene assigned.
Subsystem: Ether lipid metabolism

- H2O + GM2 → N-Acetyl-D-chondrosamine + GM3 in the cytosol. N-Acetyl-D-galactosaminyl-(N-acetylneuraminyl)-D-galactosyl-D- (EC 3.2.1.52), no gene assigned.
Subsystem: Glycosphingolipid biosynthesis - ganglio series

- H2O + Penam → H+ + Penicilloic acid in the cytosol. Penicillin hydrolase (EC 3.5.2.6), no gene assigned.
Subsystem: Penicillin and cephalosporin biosynthesis

- 2 ATP + NH3 + H2CO3 → 2 ADP + Phosphate + H+ + Carbamoylphosphate in the cytosol. rxn07456 (EC 6.3.5.5), no gene assigned.
Subsystem: UREA CYCLE

- H2O + Ala-Ala ⇌ 2 D-Alanine in the cytosol. D-Ala-D-Ala dipeptidase (EC 3.4.13.22, 3.4.17.14), no gene assigned.
Subsystem: vancomycin resistance I

- NADPH + H+ + 3-Oxostearoyl-CoA → NADP + 3-Hydroxystearoyl-CoA in the cytosol. rxn07573 (EC 1.1.1.-), no gene assigned.
Subsystem: Biosynthesis of unsaturated fatty acids

- ATP + H+ + Lipoate ⇌ PPi + Lipoyl-AMP in the cytosol. ATP:lipoate adenylyltransferase (EC 2.7.7.63), no gene assigned.
- Lipoyl-AMP + Apoprotein → AMP + H+ + Protein N6-(lipoyl)lysine in the cytosol. rxn07585 (EC 2.7.7.63), no gene assigned.
Subsystem: Lipoic acid metabolism

- 3-Hydroxy-3-(4-methylpent-3-en-1-yl)glutaryl-CoA ⇌ Acetate + 7-Methyl-3-oxo-6-octenoyl-CoA in the cytosol. 3-hydroxy-3-(4-methylpent-3-en-1-yl)glutaryl-CoA acetate-lyase (EC 4.1.99.-, 4.1.3.26), no gene assigned.
Subsystem: Geraniol degradation

- NAD + CoA + 2-Oxoglutarate → NADH + CO2 + Succinyl-CoA in the cytosol. 2-Oxogluterate dehydrogenase (EC 1.2.4.2, 1.8.1.4, 2.3.1.61), no gene assigned.
Subsystem: superpathway of cytosolic glycolysis (plants), pyruvate dehydrogenase and TCA cycle

- NADPH + H+ + 2-Aceto-2-hydroxybutanoate → NADP + 2,3-Dihydroxy-3-methylvalerate in the cytosol. ketol-acid reductoisomerase (2-Acetolactate) (EC 1.1.1.86), no gene assigned.
Subsystem: superpathway of branched chain amino acid biosynthesis

- Acetyl-CoA + Spermidine → CoA + H+ + N1-Acetylspermidine in the cytosol. Spermidine acetyltransferase (EC 2.3.1.57), no gene assigned.
Subsystem: spermine and spermidine degradation I

- Glycerol-3-phosphate + strcoa → CoA + 1-octadecanoyl-sn-glycerol 3-phosphate in the cytosol. stearoyl-glycerol-3-phosphate O-acyltransferase (EC 2.3.1.15), no gene assigned.
Subsystem: superpathway of phospholipid biosynthesis I (bacteria)

- H2O + Luteolin 7-O-[beta-D-glucuronosyl-(1->2)-beta-D-glucuronide]-4'-O-beta-D- glucuronide → Glucuronate + Luteolin 7-O-beta-D-diglucuronide in the cytosol. beta-D-glucuronoside glucuronosohydrolase (EC 3.2.1.31), no gene assigned.
Subsystem: Flavone and flavonol biosynthesis

- Acetyl-CoA + Demethylphosphinothricin ⇌ CoA + N-Adpt in the cytosol. acetyl-CoA:demethylphosphinothricin N-acetyltransferase (EC 2.3.1.-, 2.3.1.183), no gene assigned.
Subsystem: Phosphonate and phosphinate metabolism

- NAD + trans-3-Chloro-2-propene-1-ol ⇌ NADH + H+ + 3-Chloroallyl aldehyde in the cytosol. trans-3-Chloro-2-propene-1-ol:NAD+ oxidoreductase (EC 1.1.1.1), no gene assigned.
- NAD + cis-3-Chloro-2-propene-1-ol ⇌ NADH + H+ + cis-3-Chloroallyl aldehyde in the cytosol. cis-3-Chloro-2-propene-1-ol:NAD+ oxidoreductase (EC 1.1.1.1), no gene assigned.
Subsystem: Chloroalkane and chloroalkene degradation

- NADP + L-Sorbosonate ⇌ NADPH + H+ + 2,5-diketo-D-gluconate in the cytosol. 2-dehydro-L-idonate:NADP+ 5-oxidoreductase (EC 1.1.1.274), no gene assigned.
Subsystem: ketogluconate metabolism

- ADP [cytosol] + Phosphate [cytosol] + 4 H+ [extracellularC] → H2O [cytosol] + ATP [cytosol] + 3 H+ [cytosol]. ATP synthase (four protons for one ATP) (periplasm) (EC 3.6.3.14, 7.1.2.2), no gene assigned.
Subsystem: ATP biosynthesis

- ADP + Phosphate + Isovaleryl-CoA → ATP + CoA + Isovaleric acid in the cytosol. 4-Methyl-2-oxopentanoate:NAD+ oxidoreductase (EC 1.2.1.25), no gene assigned.
Subsystem: L-leucine degradation I